GCA_000012845.1 (dienerlab/2026_strain_course): chlorosalicylate degradation
Organism: an organism or community that the file does not name
3 reactions and 1 gene.

1. 3-oxoadipate:NAD+ oxidoreductase (rxn02141_c0), EC 1.3.1.32
   H+ + NADH + Maleylacetate -> NAD + 3-Oxoadipate  (cytosol)
   Genes: CP000140_1_2118

2. 3-oxoadipate:NADP+ oxidoreductase (rxn02142_c0), EC 1.3.1.32
   H+ + NADPH + Maleylacetate -> NADP + 3-Oxoadipate  (cytosol)
   Genes: CP000140_1_2118

3. maleylacetate reductase (rxn16086_c0), EC 1.3.1.32
   H+ + NADH + 5-Methylmaleylacetate -> NAD + 2-Methyl-3-oxoadipate  (cytosol)
   Genes: CP000140_1_2118